Phosphatidylcholine Biosynthesis PC(18:1(9Z)/22:0) (SMP0014439, PW015310)

Organism: Homo sapiens
Category: Metabolite Pathway / Metabolic

Summary
Phosphatidylcholines (PC) are a class of phospholipids that incorporate a phosphocholine headgroup into a diacylglycerol backbone. They are the most abundant phospholipid in eukaryotic cell membranes and has both structural and signalling roles. In eukaryotes, there exist two phosphatidylcholine biosynthesis pathways: the Kennedy pathway and the methylation pathway. The Kennedy pathway begins with the direct phosphorylation of free choline into phosphocholine followed by conversion into CDP-choline and subsequently phosphatidylcholine. It is the major synthesis route in animals. The methylation pathway involves the 3 successive methylations of phosphatidylethanolamine to form phosphatidylcholine. The first reaction of the Kennedy pathway involves the cytosol-localized enzyme choline/ethanolamine kinase catalyzing the conversion of choline into phosphocholine. Second, choline-phosphate cytidylyltransferase, localized to the endoplasmic reticulum membrane, catalyzes the conversion of phosphocholine to CDP-choline. Last, choline/ethanolaminephosphotransferase catalyzes phosphatidylcholine biosynthesis from CDP-choline. It requires either magnesium or manganese ions as cofactors. A parallel Kennedy pathway forms phosphatidylethanolamine from ethanolamine - the only difference being a different enzyme, ethanolamine-phosphate cytidylyltransferase, catalyzing the second step. Phosphatidylethanolamine is also synthesized from phosphatidylserine in the mitochondrial membrane by phosphatidylserine decarboxylase. Phosphatidylethanolamine funnels into the methylation pathway in which phosphatidylethanolamine N-methyltransferase (PEMT) then catalyzes three sequential N-methylation steps to convert phosphatidylethanolamine to phosphatidylcholine. PEMT uses S-adenosyl-L-methionine as a methyl donor.

Reactions
1. Ethanolamine + Adenosine triphosphate => Adenosine diphosphate + Hydrogen Ion + O-Phosphoethanolamine; catalyst: Choline kinase alpha (CHKA); EC 2.7.1.82
2. Cytidine triphosphate + O-Phosphoethanolamine => CDP-Ethanolamine + Pyrophosphate; catalyst: Ethanolamine-phosphate cytidylyltransferase (PCYT2); EC 2.7.7.14
3. CDP-Ethanolamine + DG(18:1(9Z)/22:0/0:0) => Cytidine monophosphate + PE(18:1(9Z)/22:0); catalyst: Choline/ethanolaminephosphotransferase 1 (CEPT1)
4. PE(18:1(9Z)/22:0) + S-Adenosylmethionine => S-Adenosylhomocysteine + PE-NMe(18:1(9Z)/22:0); catalyst: Phosphatidylethanolamine N-methyltransferase (PEMT)
5. PE-NMe(18:1(9Z)/22:0) + S-Adenosylmethionine => S-Adenosylhomocysteine + PE-NMe2(18:1(9Z)/22:0); catalyst: Phosphatidylethanolamine N-methyltransferase (PEMT); EC 2.1.1.71
6. S-Adenosylmethionine + PE-NMe2(18:1(9Z)/22:0) => S-Adenosylhomocysteine + PC(18:1(9Z)/22:0); catalyst: Phosphatidylethanolamine N-methyltransferase (PEMT); EC 2.1.1.71
7. Choline + Adenosine triphosphate => Adenosine diphosphate + Phosphorylcholine; catalyst: Choline kinase alpha (CHKA)
8. Cytidine triphosphate + Phosphorylcholine => CDP-Choline + Pyrophosphate; catalyst: Choline-phosphate cytidylyltransferase A (PCYT1A); EC 2.7.7.15
9. CDP-Choline + DG(18:1(9Z)/22:0/0:0) => Cytidine monophosphate + PC(18:1(9Z)/22:0) + Hydrogen Ion; catalyst: Choline/ethanolaminephosphotransferase 1 (CEPT1)
10. PS(18:1(9Z)/22:0) => Carbon dioxide + PE(18:1(9Z)/22:0); catalyst: Phosphatidylserine decarboxylase proenzyme (PISD)

Proteins
Phosphatidylethanolamine N-methyltransferase (PEMT, Q9UBM1); Phosphatidylserine decarboxylase proenzyme (PISD, Q9UG56); Ethanolamine-phosphate cytidylyltransferase (PCYT2, Q99447); Choline/ethanolaminephosphotransferase 1 (CEPT1, Q9Y6K0); Choline kinase alpha (CHKA, P35790); Choline-phosphate cytidylyltransferase A (PCYT1A, P49585)

Metabolites
Adenosine diphosphate; Adenosine triphosphate; CDP-Choline; CDP-Ethanolamine; Carbon dioxide; Choline; Cytidine monophosphate; Cytidine triphosphate; DG(18:1(9Z)/22:0/0:0); Ethanolamine; Hydrogen Ion; O-Phosphoethanolamine; PC(18:1(9Z)/22:0); PE(18:1(9Z)/22:0); PE-NMe(18:1(9Z)/22:0); PE-NMe2(18:1(9Z)/22:0); PS(18:1(9Z)/22:0); Phosphorylcholine; Pyrophosphate; S-Adenosylhomocysteine; S-Adenosylmethionine

References
PMID 19915674, PMID 22791820, PMID 10893425, PMID 24387990, PMID 24387991, PMID 7918629, PMID 9083101, PMID 14702039